Lactobacillus uvarum DSM 19971 (Tjmoutinho/Lactobacillus): Pyruvate metabolism
Organism: Liquorilactobacillus uvarum DSM 19971
7 reactions and 16 genes.
The model file names no subsystems; reactions are grouped by the subsystem or pathway that their identifiers have in BiGG, VMH, KEGG or MetaCyc, so a group may be only a fragment of its pathway.

reaction | equation | compartment | EC | gene rule | PMID
rxn00146_c: (R)-Lactate:ferricytochrome-c 2-oxidoreductase | 2 Cytochrome c3+ + D-Lactate <-> Pyruvate + 2 H+ + 2 Cytochrome c2+ | cytosol | 1.1.2.4 | 1423812_._3_._peg_._1110 or 1423812_._3_._peg_._1811 or 1423812_._3_._peg_._2688 | -
rxn00152_c: Pyruvate:oxygen 2-oxidoreductase (phosphorylating) | O2 + Phosphate + Pyruvate + H+ -> CO2 + H2O2 + Acetylphosphate | cytosol | 1.2.3.3 | 1423812_._3_._peg_._330 | -
rxn00500_c: (R)-Lactate:NAD+ oxidoreductase | NAD + D-Lactate <-> NADH + Pyruvate + H+ | cytosol | 1.1.1.28 | (1423812_._3_._peg_._1110 or 1423812_._3_._peg_._1811 or 1423812_._3_._peg_._2688) or (1423812_._3_._peg_._1110 or 1423812_._3_._peg_._1811 or 1423812_._3_._peg_._2688) | -
rxn00145_c: (S)-Lactate:ferricytochrome-c 2-oxidoreductase | 2 Cytochrome c3+ + L-Lactate <-> Pyruvate + 2 H+ + 2 Cytochrome c2+ | cytosol | 1.1.2.3 | 1423812_._3_._peg_._1574 or 1423812_._3_._peg_._1698 or 1423812_._3_._peg_._2020 or 1423812_._3_._peg_._2744 | -
rxn00157_c: Acetyl-CoA:formate C-acetyltransferase | Acetyl-CoA + Formate <-> CoA + Pyruvate | cytosol | 2.3.1.54 | (1423812_._3_._peg_._59 or 1423812_._3_._peg_._73) or (1423812_._3_._peg_._60 or 1423812_._3_._peg_._72) | -
rxn00162_c: oxaloacetate carboxy-lyase (pyruvate-forming) | Oxaloacetate + H+ -> CO2 + Pyruvate | cytosol | 1.1.1.38, 1.1.1.40, 4.1.1.112 | 1423812_._3_._peg_._109 | -
rxn00159_c: (S)-malate:NAD+ oxidoreductase (decarboxylating) | NAD + L-Malate -> NADH + CO2 + Pyruvate | cytosol | 1.1.1.38, 1.1.1.39 | 1423812_._3_._peg_._1299 or 1423812_._3_._peg_._2512 or 1423812_._3_._peg_._2703 | -

Genes: 1423812_._3_._peg_._330, 1423812_._3_._peg_._1110, 1423812_._3_._peg_._1811, 1423812_._3_._peg_._2688, 1423812_._3_._peg_._109, 1423812_._3_._peg_._1574, 1423812_._3_._peg_._1698, 1423812_._3_._peg_._2020, 1423812_._3_._peg_._2744, 1423812_._3_._peg_._1299, 1423812_._3_._peg_._2512, 1423812_._3_._peg_._2703, 1423812_._3_._peg_._59, 1423812_._3_._peg_._73, 1423812_._3_._peg_._60, 1423812_._3_._peg_._72